One subsystem of filtered-Reactions.tbl (DriesClose/Validation-PaRMMoSaHN), a genome-scale metabolic model of an organism or community that the file does not name: 12 reactions and 4 genes.

reaction | equation | compartment | EC | gene rule | PMID
Acetyl-CoA carbon-dioxide ligase | Acetyl-CoA + carboxybiotin → Malonyl-CoA + BIOT | cytosol | 2.1.3.15 | BPNJPA_01085 | -
Malonyl-CoA:[acyl-carrier-protein] S-malonyltransferase | Malonyl-CoA + ACP → CoA + Malonyl-acyl-carrierprotein- | cytosol | 2.3.1.39 | BPNJPA_01115 | -
Octanoyl-[acyl-carrier protein]:malonyl-[acyl-carrier-protein] C-acyltransferase (decarboxylating) | H+ + Octanoyl-ACP + Malonyl-acyl-carrierprotein- → CO2 + 3-oxodecanoyl-acp + ACP | cytosol | 2.3.1.179, 2.3.1.41 | BPNJPA_01105 or BPNJPA_01115 or BPNJPA_01130 | -
acetyl-CoA:[acyl-carrier-protein] S-acetyltransferase | Acetyl-CoA + ACP ⇌ CoA + Acetyl-ACP | cytosol | 2.3.1.180 | BPNJPA_01115 or BPNJPA_01130 | -
Acyl-[acyl-carrier-protein]:malonyl-[acyl-carrier-protein] C-acyltransferase (decarboxylating) | H+ + Malonyl-acyl-carrierprotein- + Acetyl-ACP → CO2 + Acetoacetyl-ACP + ACP | cytosol | 2.3.1.179, 2.3.1.41 | BPNJPA_01105 or BPNJPA_01115 or BPNJPA_01130 | -
Tetradecanoyl-[acyl-carrier protein]:malonyl-[acyl-carrier-protein] C-acyltransferase (decarboxylating) | H+ + Myristoyl-ACP + Malonyl-acyl-carrierprotein- → CO2 + 3-oxohexadecanoyl-acp + ACP | cytosol | 2.3.1.179, 2.3.1.41 | BPNJPA_01105 or BPNJPA_01115 or BPNJPA_01130 | -
dodecanoyl-[acyl-carrier-protein]:malonyl-[acyl-carrier-protein] C-acyltransferase (decarboxylating) | H+ + Dodecanoyl-ACP + Malonyl-acyl-carrierprotein- → CO2 + 3-oxotetradecanoyl-acp + ACP | cytosol | 2.3.1.179, 2.3.1.41 | BPNJPA_01105 or BPNJPA_01115 or BPNJPA_01130 | -
butyryl-[acyl-carrier protein]:malonyl-[acyl-carrier-protein] C-acyltransferase (decarboxylating) | H+ + Butyryl-ACP + Malonyl-acyl-carrierprotein- → CO2 + 3-Oxohexanoyl-[acp] + ACP | cytosol | 2.3.1.179, 2.3.1.41 | BPNJPA_01105 or BPNJPA_01115 or BPNJPA_01130 | -
Decanoyl-[acyl-carrier protein]:malonyl-[acyl-carrier-protein] C-acyltransferase (decarboxylating) | H+ + Decanoyl-ACP + Malonyl-acyl-carrierprotein- → CO2 + 3-oxododecanoyl-acp + ACP | cytosol | 2.3.1.179, 2.3.1.41 | BPNJPA_01105 or BPNJPA_01115 or BPNJPA_01130 | -
hexanoyl-[acyl-carrier protein]:malonyl-[acyl-carrier-protein] C-acyltransferase (decarboxylating) | H+ + Hexanoyl-ACP + Malonyl-acyl-carrierprotein- → CO2 + 3-oxooctanoyl-acp + ACP | cytosol | 2.3.1.179, 2.3.1.41 | BPNJPA_01105 or BPNJPA_01115 or BPNJPA_01130 | -
beta-ketoacyl-ACP synthase (2) | H+ + Acetyl-CoA + Malonyl-acyl-carrierprotein- → CO2 + CoA + Acetoacetyl-ACP | cytosol | 2.3.1.180 | BPNJPA_01130 | -
Acetyl-CoA:carbon-dioxide ligase (ADP-forming) | Acetyl-CoA + Carboxybiotin-carboxyl-carrier protein → Malonyl-CoA + Holo-[carboxylase] | cytosol | 2.1.3.15 | BPNJPA_01085 | -

Subsystem: fatty acid biosynthesis initiation I